One subsystem of KBase model GCF_000007605.1, a genome-scale metabolic model of Chlamydia caviae GPIC: 5 reactions and 5 genes.
The model file names no subsystems; reactions are grouped by the subsystem or pathway that their identifiers have in BiGG, VMH, KEGG or MetaCyc, so a group may be only a fragment of its pathway.

1. UDP-N-acetylmuramate:NADP+ oxidoreductase, EC 1.1.1.158, 1.3.1.98
   NADP + UDP-MurNAc <-> NADPH + H+ + UDP-N-acetylglucosamine enolpyruvate  (cytosol)
   Genes: CCA_RS03890

2. Phosphoenolpyruvate:UDP-N-acetyl-D-glucosamine 1-carboxyvinyl-transferase, EC 2.5.1.7
   UDP-N-acetylglucosamine + Phosphoenolpyruvate <-> Phosphate + UDP-N-acetylglucosamine enolpyruvate  (cytosol)
   Genes: CCA_RS00895

3. Acetyl-CoA:D-glucosamine-1-phosphate N-acetyltransferase, EC 2.3.1.157
   Acetyl-CoA + D-Glucosamine1-phosphate -> CoA + H+ + N-Acetyl-D-glucosamine1-phosphate  (cytosol)
   Genes: CCA_RS05080

4. UTP:N-acetyl-alpha-D-glucosamine-1-phosphate uridylyltransferase, EC 2.7.7.23
   UTP + N-Acetyl-D-glucosamine1-phosphate <-> PPi + UDP-N-acetylglucosamine  (cytosol)
   Genes: CCA_RS05080 or CCA_RS04580

5. D-Glucosamine 1-phosphate 1,6-phosphomutase, EC 5.4.2.10
   D-Glucosamine1-phosphate <-> D-Glucosamine phosphate  (cytosol)
   Genes: CCA_RS03970

Genes: CCA_RS03890, CCA_RS00895, CCA_RS05080, CCA_RS03970, CCA_RS04580

Subsystem: Amino sugar and nucleotide sugar metabolism